Urea cycle in Escherichia coli KTE45
Subsystem of AGORA2 Escherichia coli KTE45, a genome-scale metabolic model of Escherichia coli KTE45, version 2.01. It holds 8 reactions and 19 genes.

1. N-acetylglutamate synthase, EC 2.3.1.1
   Acetyl-CoA + L-glutamate → N-acetyl-L-glutamate(2-) + CoA + H+  (cytosol)
   Genes: 1169362.3.3506_1.peg

2. Acetylornithine deacetylase, reversible, EC 3.5.1.14, 3.5.1.16
   N(2)-acetyl-L-ornithine + H2O ⇌ Acetate + Ornithine  (cytosol)
   Genes: 1169362.3.2344_10.peg or 1169362.3.3341_14.peg or 1169362.3.4082_8.peg

3. Glycine Amidinotransferase, Cytosolic, EC 2.1.4.1
   L-arginine + Glycine ⇌ guanidinoacetic acid + Ornithine  (cytosol)
   Genes: WGK_RS16190 or WGK_RS19880 or WGK_RS07945 or WGK_RS00130

4. ornithine carbamoyltransferase, EC 2.1.3.3
   Carbamoyl phosphate + Ornithine ⇌ L-citrulline + H+ + phosphate  (cytosol)
   Genes: 1169362.3.451_21.peg or 1169362.3.456_21.peg

5. Ornithine Decarboxylase, EC 4.1.1.17
   H+ + Ornithine → CO2 + Putrescine  (cytosol)
   Genes: (WGK_RS05245 or WGK_RS16765 or WP_001338015.1 or WP_001362902.1) or (WP_001120722.1 or WGK_RS05870)

6. Spermidine Synthase, EC 2.5.1.16
   S-Adenosylmethioninamine + Putrescine → 5-Methylthioadenosine + H+ + Spermidine  (cytosol)
   Genes: WGK_RS19315 or WP_000818404.1

7. N-acetyl-g-glutamyl-phosphate reductase, EC 1.2.1.38
   2-acetamido-5-oxopentanoate + NADP+ + phosphate ⇌ N-acetyl-L-gamma-glutamyl phosphate(3-) + H+ + NADPH  (cytosol)
   Genes: 1169362.3.4729_5.peg

8. L-Glutamate 5-Semialdehyde Dehydratase (Spontaneous)
   L-Glutamate 5-semialdehyde → 1-Pyrroline-5-carboxylate + H2O + H+  (cytosol)

Genes: 1169362.3.3506_1.peg, 1169362.3.2344_10.peg, 1169362.3.3341_14.peg, 1169362.3.4082_8.peg, 1169362.3.4729_5.peg, WGK_RS16190, WGK_RS19880, WGK_RS07945, WGK_RS00130, 1169362.3.451_21.peg, 1169362.3.456_21.peg, WGK_RS05245, WGK_RS16765, WP_001338015.1, WP_001362902.1, WP_001120722.1, WGK_RS05870, WGK_RS19315, WP_000818404.1